One subsystem of Mada85 (Talon-Jost/SynCom), a genome-scale metabolic model of an organism or community that the file does not name: 5 reactions and 3 genes.

- ATP + CoA + Propionate => PPi + H+ + AMP + Propionyl-CoA in the cytosol. Propanoate:CoA ligase (AMP-forming) (EC 6.2.1.17), encoded by gnl_DSMZ_unitig_0_quiver_consensus_2781525_2783366. KEGG R00925; MetaNetX MNXR106753.
- H2O + Oxaloacetate + Propionyl-CoA => H+ + CoA + 2-Methylcitrate in the cytosol. propanoyl-CoA:oxaloacetate C-propanoyltransferase (thioester-hydrolysing, 1-carboxyethyl-forming) (EC 2.3.3.5, 4.1.3.31), encoded by gnl_DSMZ_unitig_0_quiver_consensus_685233_686501. KEGG R00931; MetaNetX MNXR101417.
- ATP + Propionate => PPi + Propionyladenylate in the cytosol. ATP:propanoate adenylyltransferase (EC 6.2.1.17), encoded by gnl_DSMZ_unitig_0_quiver_consensus_2781525_2783366. KEGG R01354; MetaNetX MNXR106947.
- CoA + Propionyladenylate => H+ + AMP + Propionyl-CoA in the cytosol. Propionyladenylate:CoA propionyltransferase (EC 6.2.1.17), encoded by gnl_DSMZ_unitig_0_quiver_consensus_2781525_2783366. KEGG R00926; MetaNetX MNXR106754.
- Methylisocitrate <=> H2O + cis-2-Methylaconitate in the cytosol. (2S,3R)-3-Hydroxybutane-1,2,3-tricarboxylate hydro-lyase (EC 4.2.1.99), encoded by gnl_DSMZ_unitig_0_quiver_consensus_1432818_1435616. KEGG R04425; MetaNetX MNXR101580.

Genes: gnl_DSMZ_unitig_0_quiver_consensus_2781525_2783366, gnl_DSMZ_unitig_0_quiver_consensus_685233_686501, gnl_DSMZ_unitig_0_quiver_consensus_1432818_1435616

Subsystem: 2-methylcitrate cycle II